One subsystem of filtered-Reactions.tbl (DriesClose/Validation-PaRMMoSaHN), a genome-scale metabolic model of an organism or community that the file does not name: 13 reactions and 4 genes.

reaction | equation | compartment | EC | gene rule | PMID
Ribulose Phosphate 3 Epimerase | L-ribulose-5-phosphate ⇌ L-Xylulose 5-phosphate | cytosol | 5.1.3.1 | KDHFCO_05000 or KDHFCO_11400 | -
D-ribose-5-phosphate aldose-ketose-isomerase | ribose-5-phosphate ⇌ D-Ribulose5-phosphate | cytosol | 5.3.1.6 | KDHFCO_13065 | -
D-Ribulose-5-phosphate 3-epimerase | D-Ribulose5-phosphate ⇌ D-Xylulose5-phosphate | cytosol | 5.1.3.1 | KDHFCO_05000 or KDHFCO_11400 | -
D-Fructose 6-phosphate:D-glyceraldehyde-3-phosphate glycolaldehyde transferase | D-fructose-6-phosphate + Glyceraldehyde3-phosphate ⇌ D-Xylulose5-phosphate + D-Erythrose4-phosphate | cytosol | 2.2.1.1 | KDHFCO_04545 | -
Sedoheptulose-7-phosphate:D-glyceraldehyde-3-phosphate glycolaldehyde transferase | Glyceraldehyde3-phosphate + Sedoheptulose7-phosphate ⇌ ribose-5-phosphate + D-Xylulose5-phosphate | cytosol | 2.2.1.1 | KDHFCO_04545 | -
sedoheptulose-7-phosphate:D-glyceraldehyde-3-phosphate glycolaldehydetransferase | ribose-5-phosphate + Aminofructose 6-phosphate ⇌ Sedoheptulose7-phosphate + Iminoerythrose 4-phosphate | cytosol | 2.2.1.1 | KDHFCO_04545 | -
D-Sedoheptulose-7-phosphate:thiamin diphosphate glycolaldehydetransferase | TPP + Sedoheptulose7-phosphate ⇌ ribose-5-phosphate + 2-(1,2-Dihydroxyethyl)-TPP | cytosol | 2.2.1.1 | KDHFCO_04545 | -
D-xylulose-5-phosphate:thiamin diphosphate glycolaldehydetransferase | TPP + D-Xylulose5-phosphate ⇌ Glyceraldehyde3-phosphate + 2-(1,2-Dihydroxyethyl)-TPP | cytosol | 2.2.1.1 | KDHFCO_04545 | -
Sedoheptulose-7-phosphate:D-glyceraldehyde-3-phosphate glycolaldehyde transferase | Glyceraldehyde3-phosphate + Sedoheptulose7-phosphate ⇌ D-Xylulose5-phosphate + alpha-D-Ribose 5-phosphate | cytosol | 2.2.1.1 | KDHFCO_04545 | -
beta-D-Fructose 6-phosphate:D-glyceraldehyde-3-phosphate glycolaldehyde transferase | Glyceraldehyde3-phosphate + 6-O-phosphonato-beta-D-fructofuranose ⇌ D-Xylulose5-phosphate + D-Erythrose4-phosphate | cytosol | 2.2.1.1 | KDHFCO_04545 | -
D-ribose-5-phosphate aldose-ketose-isomerase | alpha-D-Ribose 5-phosphate ⇌ D-Ribulose5-phosphate | cytosol | 5.3.1.6 | KDHFCO_13065 | -
sedoheptulose-7-phosphate:D-glyceraldehyde-3-phosphate glycolaldehydetransferase | Aminofructose 6-phosphate + alpha-D-Ribose 5-phosphate ⇌ Sedoheptulose7-phosphate + Iminoerythrose 4-phosphate | cytosol | 2.2.1.1 | KDHFCO_04545 | -
D-Sedoheptulose-7-phosphate:thiamin diphosphate glycolaldehydetransferase | TPP + Sedoheptulose7-phosphate ⇌ 2-(1,2-Dihydroxyethyl)-TPP + alpha-D-Ribose 5-phosphate | cytosol | 2.2.1.1 | KDHFCO_04545 | -

Genes: KDHFCO_13065, KDHFCO_04545, KDHFCO_05000, KDHFCO_11400

Subsystem: pentose phosphate pathway (non-oxidative branch)